One subsystem of Path2Models BMID000000140287, a genome-scale metabolic model of Saccharomonospora viridis (strain ATCC 15386 / DSM 43017 / JCM 3036 / NBRC 12207 / P101): 36 reactions and 45 genes.
The model assigns no subsystems; reactions are grouped by the KEGG pathway of their KEGG reaction, so a group may be only a fragment of its pathway. Arrows are two-way because the pipeline did not curate directions.

reaction | equation | compartment | EC | gene rule | PMID
L-serine hydro-lyase (adding homocysteine; L-cystathionine-forming) | H2O + L-cystathionine dizwitterion <-> homocysteine zwitterion + L-serine | intracellular | 4.2.1.22 | Svir_31890 or MetaCyc_GHAV_302_MONOMER or MetaCyc_GHAV_2903_MONOMER or MetaCyc_GHAV_3176_MONOMER | -
5-Methyltetrahydrofolate:L-homocysteine S-methyltransferase | L-methionine zwitterion + (6S)-5,6,7,8-tetrahydrofolate <-> homocysteine zwitterion + 5-methyltetrahydrofolate(2-) | intracellular | 2.1.1.13, 2.1.1.14 | Svir_27020 or Svir_36700 or Svir_37350 or MetaCyc_GHAV_2689_MONOMER | -
5-Methyltetrahydropteroyltri-L-glutamate:L-homocysteine S-methyltransferase | homocysteine zwitterion + 5-methyltetrahydropteroyltri-L-glutamate(4-) <-> tetrahydropteroyltri-L-glutamate(4-) + L-methionine zwitterion | intracellular | 2.1.1.14 | Svir_36700 or Svir_27020 or Svir_37350 or MetaCyc_GHAV_866_MONOMER or MetaCyc_GHAV_3654_MONOMER | -
ATP:L-methionine S-adenosyltransferase | H2O + ATP + L-methionine zwitterion <-> diphosphate(3-) + S-adenosyl-L-methionine + phosphate | intracellular | 2.5.1.6 | Svir_15650 or Svir_27040 or MetaCyc_GHAV_1560_MONOMER or MetaCyc_GHAV_2691_MONOMER | -
S-adenosyl-L-methionine carboxy-lyase [(5-deoxy-5-adenosyl)(3-aminopropyl)methylsulfonium-forming] | H(+) + S-adenosyl-L-methionine <-> CO(2) + S-adenosylmethioninaminium | intracellular | 4.1.1.50 | Svir_24630 or MetaCyc_GHAV_2450_MONOMER | -
S-adenosylmethioninamine:putrescine 3-aminopropyltransferase | H(+) + spermidine(3+) + 5'-S-methyl-5'-thioadenosine <-> putrescine + S-adenosylmethioninaminium | intracellular | 2.5.1.16 | Svir_02190 or Svir_24640 or MetaCyc_GHAV_219_MONOMER or MetaCyc_GHAV_2451_MONOMER | -
S-adenosylmethioninamine:spermidine 3-aminopropyltransferase | H(+) + 5'-S-methyl-5'-thioadenosine + spermine(4+) <-> spermidine(3+) + S-adenosylmethioninaminium | intracellular | 2.5.1.16, 2.5.1.22 | Svir_02190 or Svir_24640 | -
S-Adenosyl-L-methionine:L-homocysteine S-methyltransferase | H(+) + S-adenosyl-L-homocysteine + L-methionine zwitterion <-> homocysteine zwitterion + S-adenosyl-L-methionine | intracellular | 2.1.1.-, 2.1.1.10 | Svir_37350 or Svir_27020 or Svir_36700 | -
S-Adenosyl-L-homocysteine hydrolase | S-adenosyl-L-homocysteine + H2O <-> homocysteine zwitterion + adenosine | intracellular | 3.3.1.1 | Svir_27010 or MetaCyc_GHAV_2688_MONOMER | -
O4-succinyl-L-homoserine:hydrogen sulfide S-(3-amino-3-carboxypropyl)transferase | O-succinyl-L-homoserinate(1-) + hydrogen sulfide <-> homocysteine zwitterion + succinate(2-) | intracellular | 2.5.1.-, 2.5.1.48, 4.2.99.9 | Svir_31860 | -
O-acetyl-L-homoserine acetate-lyase (L-homocysteine forming) | H(+) + thioredoxin + trioxidosulfanidosulfate(1-) + O-acetyl-L-homoserine zwitterion <-> homocysteine zwitterion + thioredoxin disulfide + acetate + HSO(3)(-) | intracellular | 2.5.1.49 | Svir_31860 or Svir_13730 | -
O3-acetyl-L-serine:hydrogen-sulfide 2-amino-2-carboxyethyltransferase | acetate + L-cysteine zwitterion <-> O-acetyl-L-serine zwitterion + hydrogen sulfide | intracellular | 2.5.1.47, 2.5.1.49, 2.5.1.65, 4.2.99.8 | Svir_03020 or Svir_29160 or MetaCyc_GHAV_302_MONOMER or MetaCyc_GHAV_2903_MONOMER | -
O3-Acetyl-L-serine acetate-lyase (adding hydrogen sulfide) | H(+) + S-sulfo-L-cysteine + acetate <-> trioxidosulfanidosulfate(1-) + O-acetyl-L-serine zwitterion | intracellular | 2.5.1.47, 2.5.1.48 | Svir_29160 or MetaCyc_GHAV_302_MONOMER or MetaCyc_GHAV_2903_MONOMER | -
acetyl-CoA:L-serine O-acetyltransferase | CoA + O-acetyl-L-serine zwitterion <-> acetyl-CoA(4-) + L-serine | intracellular | 2.3.1.30 | - | -
Acetyl-CoA:L-homoserine O-acetyltransferase | CoA + O-acetyl-L-homoserine zwitterion <-> acetyl-CoA(4-) + L-homoserine zwitterion | intracellular | 2.3.1.31 | Svir_13740 or MetaCyc_GHAV_1372_MONOMER | -
L-Homoserine:NAD+ oxidoreductase | H(+) + NADH(2-) + L-aspartate 4-semialdehyde <-> L-homoserine zwitterion + NAD(+) | intracellular | 1.1.1.3 | Svir_29960 | -
L-homoserine:NADP+ oxidoreductase | H(+) + L-aspartate 4-semialdehyde + NADPH <-> L-homoserine zwitterion + NADP(+) | intracellular | 1.1.1.3 | Svir_29960 or MetaCyc_GHAV_2983_MONOMER | -
L-Aspartate-4-semialdehyde:NADP+ oxidoreductase (phosphorylating) | H(+) + 4-phosphonato-L-aspartic acid(2-) + NADPH <-> L-aspartate 4-semialdehyde + NADP(+) + phosphate | intracellular | 1.2.1.11 | Svir_36370 or MetaCyc_GHAV_3621_MONOMER | -
L-Serine hydro-lyase | 2-aminoacrylic acid + H2O <-> L-serine | intracellular | 4.3.1.17 | Svir_18870 | -
3-Mercaptopyruvate:cyanide sulfurtransferase | pyruvate + trioxidosulfanidosulfate(1-) <-> 3-mercaptopyruvate + HSO(3)(-) | intracellular | 2.8.1.2 | Svir_27500 or Svir_37710 | -
L-cysteine:2-oxoglutarate aminotransferase | 2-oxoglutarate + L-cysteine zwitterion <-> 3-mercaptopyruvate + glutamate(1-) | intracellular | 2.6.1.1 | Svir_23570 | -
L-Cysteine:2-oxoglutarate aminotransferase | 2-oxoglutarate + L-cysteine zwitterion <-> 3-mercaptopyruvate + L-glutamate | intracellular | 2.6.1.1, 2.6.1.3 | Svir_23570 | -
L-cysteate:2-oxoglutarate aminotransferase | 2-oxoglutarate + L-cysteate(1-) <-> 3-sulfonatopyruvate(2-) + L-glutamate | intracellular | 2.6.1.1 | Svir_23570 or MetaCyc_GHAV_360_MONOMER | -
3-sulfino-L-alanine:2-oxoglutarate aminotransferase | 2-oxoglutarate + 3-sulfino-L-alanine <-> 3-sulfinyl-pyruvate + L-glutamate | intracellular | 2.6.1.-, 2.6.1.1 | Svir_23570 | -
O-acetyl-L-homoserine:hydrogen sulfide S-(3-amino-3-carboxypropyl)transferase | O-acetyl-L-homoserine zwitterion + hydrogen sulfide <-> homocysteine zwitterion + acetate | intracellular | 2.5.1.49, 4.2.99.10, 4.2.99.8 | Svir_13730 or Svir_31860 or MetaCyc_GHAV_1371_MONOMER | -
O-Acetyl-L-homoserine succinate-lyase (adding cysteine) | H(+) + acetate + L-cystathionine dizwitterion <-> L-cysteine zwitterion + O-acetyl-L-homoserine zwitterion | intracellular | 2.5.1.48, 2.5.1.49, 4.2.99.9 | Svir_31860 or MetaCyc_GHAV_1899_MONOMER | -
O-Succinyl-L-homoserine succinate-lyase (adding cysteine) | H(+) + succinate(2-) + L-cystathionine dizwitterion <-> L-cysteine zwitterion + O-succinyl-L-homoserinate(1-) | intracellular | 2.5.1.48, 4.2.99.9 | Svir_31860 or MetaCyc_GHAV_1899_MONOMER or MetaCyc_GHAV_3173_MONOMER | -
L-cystathionine cysteine-lyase (deaminating; 2-oxobutanoate-forming) | H2O + L-cystathionine dizwitterion <-> NH4(+) + 2-oxobutanoate + L-cysteine zwitterion | intracellular | 4.4.1.1 | MetaCyc_GHAV_3176_MONOMER | -
L-methionine methanethiol-lyase (deaminating;2-oxobutanoate-forming) | H2O + L-methionine zwitterion <-> NH4(+) + 2-oxobutanoate + methanethiol | intracellular | 4.4.1.11 | Svir_19090 | -
O-Succinyl-L-homoserine succinate-lyase (deaminating; 2-oxobutanoate-forming) | H(+) + H2O + O-succinyl-L-homoserinate(1-) <-> 2 H(+) + NH4(+) + 2-oxobutanoate + succinate(2-) | intracellular | 2.5.1.48, 4.2.99.9 | Svir_31860 or MetaCyc_GHAV_1899_MONOMER or MetaCyc_GHAV_3173_MONOMER | -
L-cystathionine L-homocysteine-lyase (deaminating; pyruvate-forming) | H2O + L-cystathionine dizwitterion <-> homocysteine zwitterion + NH4(+) + pyruvate | intracellular | 4.4.1.8 | MetaCyc_GHAV_3173_MONOMER | -
Trimethylaminoacetate:L-homosysteine S-methyltransferase | homocysteine zwitterion + betaine <-> N,N-dimethylglycine zwitterion + L-methionine zwitterion | intracellular | 2.1.1.5 | Svir_27020 or Svir_36700 or Svir_37350 | -
S-(5-deoxy-D-ribos-5-yl)-L-homocysteine homocysteine-lyase [(4S)-4,5-dihydroxypentan-2,3-dione-forming] | homocysteine zwitterion + (S)-4,5-dihydroxypentane-2,3-dione <-> S-(5-deoxy-D-ribos-5-yl)-L-homocysteine zwitterion | intracellular | 4.4.1.21 | - | -
S-Adenosyl-L-homocysteine homocysteinylribohydrolase | adenine + S-(5-deoxy-D-ribos-5-yl)-L-homocysteine zwitterion <-> S-adenosyl-L-homocysteine + H2O | intracellular | 3.2.2.9 | - | -
ATP:L-aspartate 4-phosphotransferase | ATP + L-aspartate(1-) <-> 4-phosphonato-L-aspartic acid(2-) + ADP | intracellular | 2.7.2.4 | Svir_36380 or MetaCyc_GHAV_3622_MONOMER | -
5-Methylthio-5-deoxy-D-ribose-1-phosphate ketol-isomerase | S-methyl-5-thio-alpha-D-ribose 1-phosphate(2-) <-> S-methyl-5-thio-D-ribulose 1-phosphate(2-) | intracellular | 5.3.1.23 | Svir_08600 or MetaCyc_GHAV_859_MONOMER | -

Subsystem: Cysteine and methionine metabolism